# Oxidative phosphorylation - Streptococcus dysgalactiae subsp. equisimilis GGS_124
KEGG pathway sds00190
Organism: Streptococcus dysgalactiae subsp. equisimilis GGS_124 (Prokaryotes > Bacteria > Bacilli > Streptococcus)
Derived from the reference map by orthology, which does not show that the pathway is active here.
Class: Metabolism > Energy metabolism

## Genes
* SDEG_0119: hypothetical protein [K03885; EC 1.6.5.9]
* cydA (SDEG_0120): cytochrome d ubiquinol oxidase, subunit II [K00425; EC 7.1.1.7]
* cydB (SDEG_0121): cytochrome d ubiquinol oxidase, subunit II [K00426; EC 7.1.1.7]
* atpA (SDEG_0727): ATP synthase subunit [K02111; EC 7.1.2.2, 7.2.2.1]
* atpD (SDEG_0729): ATP synthase beta chain [K02112; EC 7.1.2.2, 7.2.2.1]
* atpG (SDEG_0728): ATP synthase subunit [K02115]

## Modules complete in this genome
* F-type ATPase, prokaryotes and chloroplasts (M00157)
